test_dfba_model (Halo-GEM): L-histidine degradation III;L-histidine degradation VI;L-histidine degradation II;L-histidine degradation I
Organism: an organism that the file does not name
3 reactions and 3 genes.

reaction | equation | compartment | EC | gene rule | PMID
HISTIDINE-AMMONIA-LYASE-RXNNo1: histidase (No1) | L-Histidine + 4.91882e-08 prot_TD01GL002442 => ammonium + urocanate | cytosol | 4.3.1.3 | TD01GL002442 | -
UROCANATE-HYDRATASE-RXNNo1: urocanase (No1) | H2O + urocanate + 0.00714394 prot_TD01GL002441 => 4-imidazolone-5-propanoate | cytosol | 4.2.1.49 | TD01GL002441 | -
IMIDAZOLONEPROPIONASE-RXNNo1: imidazolone-5-propionate hydrolase;imidazole propionase;imidazolonepropionase (No1) | 4-imidazolone-5-propanoate + H2O + 5.96401e-07 prot_TD01GL002439 => N-formimino-L-glutamate | cytosol | 3.5.2.7 | TD01GL002439 | -